Pathway: Carbon fixation pathways in prokaryotes - Agrobacterium vitis VAR03-1
KEGG pathway avf00720
Organism: Agrobacterium vitis VAR03-1 (Prokaryotes > Bacteria > Alphaproteobacteria > Agrobacterium)
Derived from the reference map by orthology, which does not show that the pathway is active here.
Only part of this genome's gene assignments is listed here.
Class: Metabolism > Energy metabolism

Carbon fixation is an important pathway for autotrophs living in various environments. Plants and cyanobacteria fix CO2 as organic compounds using solar energy mainly by the reductive pentose phosphate cycle (also called Calvin cycle, Calvin-Benson cycle, or Calvin-Benson-Bassham cycle). There are, at least, five additional carbon fixation pathways known to exist in autotrophic bacteria and archaea, which differ in reducing compounds, energy source, and oxygen sensitivity of enzymes. (i) The reductive citric acid cycle (Arnon-Buchanan cycle) is found in microaerophiles and anaerobes, such as green sulfur bacteria. In one complete turn of this cycle, four molecules of CO2 are fixed by the enzymes that are sensitive to oxygen, resulting in the production of one molecule of oxaloacetate, which is itself an intermediate of the cycle. (ii) The reductive acetyl-CoA pathway (Wood-Ljungdahl pathway) is found in strictly anaerobic bacteria and archaea (Proteobacteria, Planctomycetes, Spirochaetes, and Euryarchaeota), some of which are methane-forming. A bifunctional enzyme, carbon monoxide dehydrogenase/acetyl-CoA synthase, catalyzes the reactions from CO2 to CO and from CO2 to a methyl group, and then to generate acetyl-CoA. (iii) The 3-hydroxypropionate bicycle is found in some green non-sulphur bacteria of the family Chloroflexaceae. In one complete turn of this bicycle, three molecules of bicarbonate are converted into one molecule of pyruvate. In addition, this bicycle provides the secondary benefit of useful intermediates for biosynthesis: acetyl-CoA, glyoxylate, and succinyl-CoA. (iv) The hydroxypropionate-hydroxybutyrate cycle is found in aerobic Crenarchaeota, Acidianus, Metallosphaera, and Sulfolobales. Some of the intermediates and the carboxylation reactions are the same as in the 3-hydroxypropionate bicycle. One complete turn of this cycle generates two molecules of acetyl-CoA, one of which is reutilized in the the cycle and the other is removed for cell material biosynthesis. (v) The dicarboxylate-hydroxybutyrate cycle was named after its intermediates: succinate (a kind of dicarboxylate) and hydroxybutyrate. This cycle has been found only in Ignicoccus hospitals, a strictly anaerobic hyperthermophilic archaea. Recent genome study suggests that this cycle may exist in Desulfurococcales (to which Ignicoccus belongs) and Thermoproteales (a taxon close to the origin of archaea). The first half of the cycle, from acetyl-CoA to succinate-CoA, corresponds to the reductive citric acid cycle and the latter half of the cycle, from succinate-CoA to two molecules of acetyl-CoA, corresponds to the hydroxypropionate-hydroxybutyrate cycle.

Reductive citrate cycle (Arnon-Buchanan cycle) (module M00173, partly present)
1) Acetyl-CoA => Pyruvate. Reaction R01196 or R10866.
2) Pyruvate => Phosphoenolpyruvate. ATP + Pyruvate + Orthophosphate <=> AMP + Phosphoenolpyruvate + Diphosphate (R00206, EC 2.7.9.1). Catalysed by pyruvate, orthophosphate dikinase: ppdK (RvVAR031_11650).
3) Phosphoenolpyruvate => Oxaloacetate. Reaction R00345.
* Alternative to steps 2-3: Pyruvate => Oxaloacetate. ATP + Pyruvate + HCO3- <=> ADP + Orthophosphate + Oxaloacetate (R00344, EC 6.4.1.1). Catalysed by pyruvate carboxylase: pycA (RvVAR031_03620).
4) Oxaloacetate => (S)-Malate. (S)-Malate + NAD+ <=> Oxaloacetate + NADH + H+ (R00342, EC 1.1.1.37). Catalysed by malate dehydrogenase: mdh (RvVAR031_01560).
5) (S)-Malate <=> Fumarate. (S)-Malate <=> Fumarate + H2O (R01082, EC 4.2.1.2). Catalysed by fumarate hydratase, class I: RvVAR031_18530; fumarate hydratase, class II: fumC (RvVAR031_18540).
6) Fumarate <=> Succinate. Quinone + Succinate <=> Hydroquinone + Fumarate (R02164, EC 1.3.5.1). Catalysed by succinate dehydrogenase flavoprotein subunit: sdhA (RvVAR031_01600); succinate dehydrogenase iron-sulfur subunit: sdhB (RvVAR031_01590); succinate dehydrogenase membrane anchor subunit: sdhD (RvVAR031_01610).
7) Succinate => Succinyl-CoA. ATP + Succinate + CoA <=> ADP + Orthophosphate + Succinyl-CoA (R00405, EC 6.2.1.5). Catalysed by succinyl-CoA synthetase alpha subunit: sucD (RvVAR031_01530); succinyl-CoA synthetase beta subunit: sucC (RvVAR031_01550).
8) Succinyl-CoA => 2-Oxoglutarate. Reaction R01197.
9) 2-Oxoglutarate => Isocitrate. Isocitrate + NADP+ <=> 2-Oxoglutarate + CO2 + NADPH + H+ (R00267, EC 1.1.1.42). Catalysed by isocitrate dehydrogenase: icdA (RvVAR031_17720).
10) Isocitrate => cis-Aconitate. Isocitrate <=> cis-Aconitate + H2O (R01900, EC 4.2.1.3). Catalysed by aconitate hydratase: acnA (RvVAR031_02020).
11) cis-Aconitate => Citrate. Citrate <=> cis-Aconitate + H2O (R01325, EC 4.2.1.3). Catalysed by aconitate hydratase: acnA.
12) Citrate => (3S)-Citryl-CoA. Reaction R01322.
13) (3S)-Citryl-CoA => Oxaloacetate + Acetyl-CoA. Reaction R00354.

Further reactions
* Acetyl-CoA => Malonyl-CoA. ATP + Acetyl-CoA + HCO3- <=> ADP + Orthophosphate + Malonyl-CoA (R00742, EC 6.4.1.2). Catalysed by acetyl-CoA carboxylase, biotin carboxylase subunit: accC (RvVAR031_16790), RvVAR031_34220; acetyl-CoA carboxylase carboxyl transferase subunit alpha: accA (RvVAR031_00980); acetyl-CoA carboxylase carboxyl transferase subunit beta: accD (RvVAR031_03980); acetyl-CoA carboxylase biotin carboxyl carrier protein: RvVAR031_34210.
* (S)-Methylmalonyl-CoA => (R)-Methylmalonyl-CoA. (R)-Methylmalonyl-CoA <=> (S)-Methylmalonyl-CoA (R02765, EC 5.1.99.1). Catalysed by methylmalonyl-CoA/ethylmalonyl-CoA epimerase: RvVAR031_16340.
* (R)-Methylmalonyl-CoA <=> Succinyl-CoA (R00833, EC 5.4.99.2). Catalysed by methylmalonyl-CoA mutase: mutA (RvVAR031_43180).
* Acetoacetyl-CoA => Acetyl-CoA. 2 Acetyl-CoA <=> CoA + Acetoacetyl-CoA (R00238, EC 2.3.1.9). Catalysed by acetyl-CoA C-acetyltransferase: phbA (RvVAR031_03330), RvVAR031_08450, RvVAR031_pl02940.
* Formate + Tetrahydrofolate => 10-Formyltetrahydrofolate. Tetrahydrofolate + Formate + ATP <=> ADP + Orthophosphate + 10-Formyltetrahydrofolate (R00943, EC 6.3.4.3). Catalysed by formate--tetrahydrofolate ligase: fhs (RvVAR031_26380).
* 10-Formyltetrahydrofolate => 5,10-Methenyltetrahydrofolate. 5,10-Methenyltetrahydrofolate + H2O <=> 10-Formyltetrahydrofolate + H+ (R01655, EC 3.5.4.9). Catalysed by methylenetetrahydrofolate dehydrogenase (NADP+) / methenyltetrahydrofolate cyclohydrolase: folD2 (RvVAR031_09430).
* 5,10-Methenyltetrahydrofolate => 5,10-Methylenetetrahydrofolate. 5,10-Methylenetetrahydrofolate + NADP+ <=> 5,10-Methenyltetrahydrofolate + NADPH (R01220, EC 1.5.1.5). Catalysed by methylenetetrahydrofolate dehydrogenase (NADP+) / methenyltetrahydrofolate cyclohydrolase: folD2.
* 5,10-Methylenetetrahydrofolate => 5-Methyltetrahydrofolate. 5-Methyltetrahydrofolate + NAD+ <=> 5,10-Methylenetetrahydrofolate + NADH + H+ (R07168, EC 1.5.1.54). Catalysed by methylenetetrahydrofolate reductase (NADH): metF (RvVAR031_24440), metF (RvVAR031_34040).
* Acetate => Acetyl-CoA. ATP + Acetate + CoA <=> AMP + Diphosphate + Acetyl-CoA (R00235, EC 6.2.1.1). Catalysed by acetyl-CoA synthetase: RvVAR031_00480, acsA (RvVAR031_03640).
